ecModel_batch (SysBioChalmers/EnzymeConstrained_humanModels): Ubiquinone synthesis
Organism: Homo sapiens
9 reactions and 3 genes.

- 4-hydroxyphenylpyruvate + H+ + NADH → NAD+ + 4-hydroxyphenyllactate in the mitochondria. 3- (4-Hydroxyphenyl-)Lactate Formation (EC 1.1.1.222, 1.1.1.237), no gene assigned.
- 4-hydroxyphenyllactate → H2O + 4-coumarate in the mitochondria. 4-Hydroxycinnamate Formation (EC 4.2.1.-), no gene assigned.
- ATP + CoA + 4-coumarate → AMP + PPi + 4-coumaroyl-CoA in the mitochondria. P-Coumaroyl Coenzyme A Formation (EC 6.2.1.12), no gene assigned.
- CoA + H2O + NAD+ + 4-coumaroyl-CoA → acetyl-CoA + H+ + NADH + 4-hydroxybenzoyl-CoA in the mitochondria. 4-Hydroxybenzoyl Coenzyme A Formation, no gene assigned.
- H2O + 4-hydroxybenzoyl-CoA → 4-hydroxybenzoate + CoA + H+ in the mitochondria. 4-Hydroxybenzoate Formation (EC 3.1.2.23), no gene assigned.
- 2-methoxy-6-(all-trans-decaprenyl)phenol [mitochondria] + O2 [mitochondria] + 1.7147e-05 prot_Q9Y2Z9 [extracellular] → H2O [mitochondria] + 2-Decaprenyl-6-Methoxy-1,4-Benzoquinone [mitochondria]. Ubiquinone Biosynthesis Monooxgenase Coq6 (No1), encoded by COQ6.
- SAM + 2-Decaprenyl-6-Methoxy-1,4-Benzoquinone → H+ + SAH + 2-Decaprenyl-6-Methoxy-3-Methyl-1,4-Benzoquinone in the mitochondria. Ubiquinone Biosynthesis Methyltransferase Coq5, no gene assigned.
- H+ [mitochondria] + NADPH [mitochondria] + O2 [mitochondria] + 2-Decaprenyl-6-Methoxy-3-Methyl-1,4-Benzoquinone [mitochondria] + 1.177e-05 prot_Q99807 [extracellular] → H2O [mitochondria] + NADP+ [mitochondria] + 2-Decaprenyl-5-Hydroxy-6-Methoxy-3-Methyl-1,4-Benzoquinone [mitochondria]. Ubiquinone Biosynthesis Coq7 (No1), encoded by COQ7.
- SAM [mitochondria] + 2-Decaprenyl-5-Hydroxy-6-Methoxy-3-Methyl-1,4-Benzoquinone [mitochondria] + 3.1566e-06 prot_Q9NZJ6 [extracellular] → H+ [mitochondria] + SAH [mitochondria] + ubiquinone [mitochondria]. Methyltransferase Coq3 (No1), encoded by COQ3.

Genes: COQ3, COQ6, COQ7